Cardiolipin Biosynthesis CL(14:1(11Z)/14:1(9Z)/16:0/20:0) (SMP0008716, PW009574)

Organism: Saccharomyces cerevisiae
Category: Metabolite Pathway / Metabolic

Summary
The biosynthesis of cardiolipin (CL) begins in the endoplasmic reticulum. Glycerone phosphate interacts with an NADPH resulting in the release of NADP and glycerol 3-phosphate. Glycerol 3-phosphate reacts with glycerol-3-phosphate O-acyltransferase resulting in the release of 1-acyl-sn-glycerol 3-phosphate (lysophosphatidic acid or LysoPA). The resulting compound reacts with an acyl-CoA via lysophosphatidate acyltransferase, resulting in the release of a phosphatidic acid (PA or 1,2-diacyl-sn-glycerol 3-phosphate). Phosphatidic acid is transported to the mitochondrial outer membrane. Once in, it gets transported into the mitochondrial inner membrane. The phosphatidic acid reacts with cytidine triphosphate through a phosphatidate cytidyltransferase resulting in the release of a CDP-diacylglycerol (CDP-DG). The resulting compound reacts with a glycerol 3-phosphate through a CDP-diacylglycerol-glycerol-3-phosphate 3-phosphatidyltransferase resulting in the release of cytidine monophosphate and phosphatidylglycerophosphate (PGP). PGP reacts with phosphatidylglycerophosphatase GEP4 resulting in the release of phosphatidylglycerol (PG). PG reacts with a CDP-DG through a cardiolipin synthase resulting in the release of CL and cytidine monophosphate. Cardiolipin remodelling begins with the removal of an acyl chain to form 1-monolysocardiolipin (1-MLCL) via the lipase Cld1p. This is followed by the enzyme Taz1p transferring an acyl chain from a phospholipid (e.g. phosphatidylcholine) to reform cardiolipin.

Reactions and transport
1. Hydrogen Ion + Glycerone phosphate + NADPH => NADP + Glycerol 3-phosphate
2. (2E)-Hexadecenoyl-CoA + Glycerol 3-phosphate => Coenzyme A + 1-palmitoylglycerol 3-phosphate; enzyme: Glycerol-3-phosphate O-acyltransferase (GPT2, SCT1)
3. Palmityl-CoA + 1-palmitoylglycerol 3-phosphate => Coenzyme A + PA(14:1(11Z)/14:1(9Z)); enzyme: oleoyl-CoA: lysophosphatidate acyltransferase (LOA1, ALE1, TGL4, SLC1, TGL5)
4. Transport: PA(14:1(11Z)/14:1(9Z)) [Mitochondrial Outer Membrane] => PA(14:1(11Z)/14:1(9Z)) [Inner Membrane]; transporter: Ups1/Mdm35p heterodimer (UPS1, MDM35)
5. Transport: PA(14:1(11Z)/14:1(9Z)) [Endoplasmic Reticulum] => PA(14:1(11Z)/14:1(9Z)) [Mitochondrial Outer Membrane]; transporter: ERMES COMPLEX (MMM1, MDM12, MDM10, MDM34)
6. PA(14:1(11Z)/14:1(9Z)) + Cytidine triphosphate + Hydrogen Ion => CDP-DG(14:1(11Z)/14:1(9Z)) + Pyrophosphate; enzyme: Phosphatidate cytidylyltransferase (CDS1, TAM41); EC 2.7.7.41
7. CDP-DG(14:1(11Z)/14:1(9Z)) + Glycerol 3-phosphate => Cytidine monophosphate + PGP(16:0/16:0) + Hydrogen Ion; enzyme: CDP-diacylglycerol--glycerol-3-phosphate 3-phosphatidyltransferase (PGS1); EC 2.7.8.5
8. Water + PGP(16:0/16:0) => PG(16:0/16:0) + Phosphate; enzyme: Phosphatidylglycerophosphatase GEP4, mitochondrial (GEP4); EC 3.1.3.27
9. PG(16:0/16:0) + CDP-DG(16:0/20:0) => Cytidine monophosphate + Hydrogen Ion + CL(14:1(11Z)/14:1(9Z)/16:0/20:0); enzyme: Cardiolipin synthase (CMP-forming) (CRD1); EC 2.7.8.41
10. CL(14:1(11Z)/14:1(9Z)/16:0/20:0) => CL(14:1(11Z)/14:1(9Z)/16:0/20:0) (the change is not specified)
11. CL(14:1(11Z)/14:1(9Z)/16:0/20:0) => 1-MLCL(0:0/16:0/16:0/16:0); enzyme: lipase Cldp1 (CENPK1137D_3078)
12. 1-MLCL(0:0/16:0/16:0/16:0) => 2-MLCL(16:0/16:0/16:0/0:0)
13. 2-MLCL(16:0/16:0/16:0/0:0) => 2-MLCL(16:0/16:0/16:0/0:0) (the change is not specified)
14. 2-MLCL(16:0/16:0/16:0/0:0) => CL(14:1(11Z)/14:1(9Z)/16:0/20:0); enzyme: transacylase Taz1p (CENPK1137D_1833)

Proteins
Glycerol-3-phosphate O-acyltransferase 2 (GPT2, P36148); Glycerol-3-phosphate O-acyltransferase 1 (SCT1, P32784); acyl-CoA:lyso-phospholipid acyltransferase (ALE1, Q08548); Probable 1-acyl-sn-glycerol-3-phosphate acyltransferase (SLC1, P33333); Lipase 4 (TGL4, P36165); Lysophosphatidic acid:oleoyl-CoA acyltransferase 1 (LOA1, Q06508); Lipase 5 (TGL5, Q12043); CDP-diacylglycerol--glycerol-3-phosphate 3-phosphatidyltransferase (PGS1, P25578); Phosphatidate cytidylyltransferase, mitochondrial (TAM41, P53230); Phosphatidylglycerophosphatase GEP4, mitochondrial (GEP4, P38812); Protein UPS1, mitochondrial (UPS1, Q05776); Mitochondrial distribution and morphology protein 34 (MDM34, P53083); Phosphatidate cytidylyltransferase (CDS1, P38221); Mitochondrial distribution and morphology protein 35 (MDM35, O60200); Maintenance of mitochondrial morphology protein 1 (MMM1, P41800); Mitochondrial distribution and morphology protein 10 (MDM10, P18409); Mitochondrial distribution and morphology protein 12 (MDM12, Q92328); Cardiolipin synthase (CMP-forming) (CRD1, Q07560); lipase Cldp1 (CENPK1137D_3078, N1P9W4); transacylase Taz1p (CENPK1137D_1833, N1NWI7)

Metabolites
(2E)-Hexadecenoyl-CoA; 1-MLCL(0:0/16:0/16:0/16:0); 1-palmitoylglycerol 3-phosphate; 2-MLCL(16:0/16:0/16:0/0:0); CDP-DG(14:1(11Z)/14:1(9Z)); CDP-DG(16:0/20:0); CL(14:1(11Z)/14:1(9Z)/16:0/20:0); Coenzyme A; Cytidine monophosphate; Cytidine triphosphate; Glycerol 3-phosphate; Glycerone phosphate; Hydrogen Ion; NADP; NADPH; PA(14:1(11Z)/14:1(9Z)); PG(16:0/16:0); PGP(16:0/16:0); Palmityl-CoA; Phosphate; Pyrophosphate; Water

References
PMID 8196651, PMID 7961476, PMID 15210723, PMID 7476212, PMID 8789261, PMID 9169874, PMID 11544256, PMID 8196765, PMID 24374639, PMID 7608137, PMID 1332308, PMID 8972579, PMID 8203164